One subsystem of Path2Models BMID000000141045, a genome-scale metabolic model of Mesoplasma florum (strain ATCC 33453 / NBRC 100688 / NCTC 11704 / L1): 19 reactions and 24 genes.
The model assigns no subsystems; reactions are grouped by the KEGG pathway of their KEGG reaction, so a group may be only a fragment of its pathway. Arrows are two-way because the pipeline did not curate directions.

1. D-fructose-1,6-bisphosphate D-glyceraldehyde-3-phosphate-lyase (glycerone-phosphate-forming), EC 4.1.2.13
   D-fructofuranose 1,6-bisphosphate(4-) ⇌ D-glyceraldehyde 3-phosphate + glycerone phosphate  (intracellular)
   Genes: fba

2. D-glyceraldehyde 3-phosphate:NADP+ oxidoreductase, EC 1.2.1.9
   H2O + NADP(+) + D-glyceraldehyde 3-phosphate ⇌ 2 H(+) + 3-phospho-D-glycerate + NADPH  (intracellular)
   Genes: MFL_RS01365 or MetaCyc_GHIB_280_MONOMER or MetaCyc_GHIB_598_MONOMER

3. 2-deoxy-D-ribose-5-phosphate acetaldehyde-lyase (D-glyceraldehyde-3-phosphate-forming), EC 4.1.2.4
   D-glyceraldehyde 3-phosphate + acetaldehyde ⇌ 2-deoxy-D-ribofuranose 5-phosphate(2-)  (intracellular)
   Genes: deoC or deoC or MetaCyc_GHIB_142_MONOMER or MetaCyc_GHIB_657_MONOMER

4. R02750, EC 2.7.1.15
   H(+) + 2-deoxy-D-ribofuranose 5-phosphate(2-) + ADP ⇌ ATP + Deoxyribose  (intracellular)
   Genes: rbsK

5. 2-deoxy-D-ribose 1-phosphate 1,5-phosphomutase, EC 5.4.2.7
   2-deoxy-alpha-D-ribose 1-phosphate(2-) ⇌ 2-deoxy-D-ribofuranose 5-phosphate(2-)  (intracellular)
   Genes: MetaCyc_GHIB_141_MONOMER

6. Sedoheptulose-7-phosphate:D-glyceraldehyde-3-phosphate glycolaldehyde transferase, EC 2.2.1.1
   sedoheptulose 7-phosphate(2-) + D-glyceraldehyde 3-phosphate ⇌ D-xylulose 5-phosphate(2-) + D-ribose 5-phosphate  (intracellular)
   Genes: tkt or MetaCyc_GHIB_370_MONOMER

7. ATP:D-ribose-5-phosphate diphosphotransferase, EC 2.7.6.1
   H(+) + AMP + 5-phosphoribosyl diphosphate ⇌ ATP + D-ribose 5-phosphate  (intracellular)
   Genes: MFL_RS00380 or MetaCyc_GHIB_97_MONOMER

8. ATP:D-ribose 5-phosphotransferase, EC 2.7.1.15
   H(+) + ADP + D-ribose 5-phosphate ⇌ ATP + beta-D-ribose  (intracellular)
   Genes: rbsK

9. D-ribose-5-phosphate aldose-ketose-isomerase, EC 5.3.1.20, 5.3.1.6
   D-ribulose 5-phosphate(2-) ⇌ D-ribose 5-phosphate  (intracellular)
   Genes: rpiB or MetaCyc_GHIB_126_MONOMER

10. D-Ribose 1,5-phosphomutase, EC 5.4.2.2, 5.4.2.7
   alpha-D-ribose 1-phosphate(2-) ⇌ D-ribose 5-phosphate  (intracellular)
   Genes: MetaCyc_GHIB_141_MONOMER

11. D-Ribulose-5-phosphate 3-epimerase, EC 5.1.3.1
   D-xylulose 5-phosphate(2-) ⇌ D-ribulose 5-phosphate(2-)  (intracellular)
   Genes: rpe or MFL_RS03400 or MetaCyc_GHIB_244_MONOMER or MetaCyc_GHIB_658_MONOMER

12. D-Fructose 6-phosphate:D-glyceraldehyde-3-phosphate glycolaldehyde transferase, EC 2.2.1.1
   D-xylulose 5-phosphate(2-) + D-erythrose 4-phosphate(2-) ⇌ D-glyceraldehyde 3-phosphate + beta-D-fructofuranose 6-phosphate(2-)  (intracellular)
   Genes: tkt or MetaCyc_GHIB_370_MONOMER

13. sedoheptulose-7-phosphate:D-glyceraldehyde-3-phosphate glyceronetransferase, EC 2.2.1.2
   D-erythrose 4-phosphate(2-) + beta-D-fructofuranose 6-phosphate(2-) ⇌ sedoheptulose 7-phosphate(2-) + D-glyceraldehyde 3-phosphate  (intracellular)

14. ATP:D-fructose-6-phosphate 1-phosphotransferase, EC 2.7.1.11
   H(+) + D-fructofuranose 1,6-bisphosphate(4-) + ADP ⇌ ATP + beta-D-fructofuranose 6-phosphate(2-)  (intracellular)
   Genes: pfkA or MetaCyc_GHIB_195_MONOMER

15. alpha-D-Glucose 6-phosphate ketol-isomerase, EC 5.3.1.9
   beta-D-fructofuranose 6-phosphate(2-) ⇌ alpha-D-glucose 6-phosphate(2-)  (intracellular)
   Genes: MFL_RS01340 or MetaCyc_GHIB_275_MONOMER

16. alpha-D-Glucose 6-phosphate ketol-isomerase, EC 5.1.3.15, 5.3.1.9
   alpha-D-glucose 6-phosphate(2-) ⇌ beta-D-glucose 6-phosphate(2-)  (intracellular)
   Genes: MFL_RS01340

17. D-Fructose-1,6-bisphosphate 1-phosphohydrolase, EC 3.1.3.11
   H2O + D-fructofuranose 1,6-bisphosphate(4-) ⇌ beta-D-fructofuranose 6-phosphate(2-) + phosphate  (intracellular)
   Genes: pfkA

18. ADP:D-fructose-6-phosphate 1-phosphotransferase, EC 2.7.1.146
   H(+) + AMP + D-fructofuranose 1,6-bisphosphate(4-) ⇌ ADP + beta-D-fructofuranose 6-phosphate(2-)  (intracellular)
   Genes: pfkA

19. 6-Phospho-D-glucono-1,5-lactone lactonohydrolase, EC 3.1.1.31
   H2O + 6-O-phosphono-D-glucono-1,5-lactone ⇌ H(+) + 6-phosphonatooxy-D-gluconate  (intracellular)
   Genes: MetaCyc_GHIB_52_MONOMER

Genes: fba, pfkA, MetaCyc_GHIB_195_MONOMER, MFL_RS01340, MetaCyc_GHIB_275_MONOMER, MFL_RS01365, MetaCyc_GHIB_280_MONOMER, MetaCyc_GHIB_598_MONOMER, rbsK, deoC, MetaCyc_GHIB_142_MONOMER, MetaCyc_GHIB_657_MONOMER, MFL_RS00380, MetaCyc_GHIB_97_MONOMER, tkt, MetaCyc_GHIB_370_MONOMER, rpiB, MetaCyc_GHIB_126_MONOMER, rpe, MFL_RS03400, MetaCyc_GHIB_244_MONOMER, MetaCyc_GHIB_658_MONOMER, MetaCyc_GHIB_141_MONOMER, MetaCyc_GHIB_52_MONOMER

Subsystem: Pentose phosphate pathway